One subsystem of AGORA2 Streptococcus pneumoniae GA41565, a genome-scale metabolic model of Streptococcus pneumoniae GA41565, version 2.01: 18 reactions and 1 gene.

1. Chorismate pyruvate lyase, EC 4.1.3.40
   chorismate → 4-hydroxybenzoate + Pyruvate  (cytosol)
   MetaNetX MNXR1161

2. Hydroxybenzoate octaprenyltransferase, EC 2.5.1.39
   4-hydroxybenzoate + all-trans-Octaprenyl diphosphate → 3-Octaprenyl-4-hydroxybenzoate + Diphosphate  (cytosol)
   MetaNetX MNXR55621

3. Octaprenyl-hydroxybenzoate decarboxylase, EC 4.1.1.-
   3-Octaprenyl-4-hydroxybenzoate + H+ → 2-Octaprenylphenol + CO2  (cytosol)
   MetaNetX MNXR3978

4. 2-Octaprenylphenol hydroxylase (anaerobic)
   2-Octaprenylphenol + 2 ATP + 3 H2O + NAD+ → 2-Octaprenyl-6-hydroxyphenol + 2 ADP + 3 H+ + NADH + 2 phosphate  (cytosol)
   MetaNetX MNXR3981

5. 2-octaprenyl-6-hydroxyphenol methylase, EC 2.1.1.222, 2.1.1.64
   2-Octaprenyl-6-hydroxyphenol + S-Adenosyl-L-methionine → 2-Octaprenyl-6-methoxyphenol + S-Adenosyl-L-homocysteine + H+  (cytosol)
   MetaNetX MNXR3953

6. 2-octaprenyl-6-methoxyphenol hydroxylase (anaerobic), EC 1.14.13.-
   2-Octaprenyl-6-methoxyphenol + 2 ATP + 3 H2O + NAD+ → 2-Octaprenyl-6-methoxy-1,4-benzoquinol + 2 ADP + 3 H+ + NADH + 2 phosphate  (cytosol)

7. 2-Octaprenyl-6-methoxy-benzoquinol methylase, EC 2.1.1.201
   2-Octaprenyl-6-methoxy-1,4-benzoquinol + S-Adenosyl-L-methionine → 2-Octaprenyl-3-methyl-6-methoxy- 1,4-benzoquinol + S-Adenosyl-L-homocysteine + H+  (cytosol)
   MetaNetX MNXR69584

8. 2-Octaprenyl-3-methyl-6-methoxy-1,4-benzoquinol hydroxylase (anaerobic), EC 1.14.13.-
   2-Octaprenyl-3-methyl-6-methoxy- 1,4-benzoquinol + 2 ATP + 3 H2O + NAD+ → 2-Octaprenyl-3-methyl-5-hydroxy-6-methoxy-1,4-benzoquinol + 2 ADP + 3 H+ + NADH + 2 phosphate  (cytosol)
   MetaNetX MNXR69587

9. 3-Dimethylubiquinonol 3-methyltransferase, EC 2.1.1.64
   2-Octaprenyl-3-methyl-5-hydroxy-6-methoxy-1,4-benzoquinol + S-Adenosyl-L-methionine → S-Adenosyl-L-homocysteine + H+ + Ubiquinol-8  (cytosol)
   MetaNetX MNXR1632

10. S-adenosylmethione:2-demthylmenaquinone methyltransferase (menaquinone 7), reversed, EC 2.1.1.163
   S-Adenosyl-L-homocysteine + H+ + Menaquinone 7 → 2-Demethylmenaquinone 7 + S-Adenosyl-L-methionine  (cytosol)
   MetaNetX MNXR81103

11. 1,4-dihydroxy-2-naphthoate polyprenyltransferase, EC 2.5.1.74
   2-Demethylmenaquinone 7 + CO2 + NADH + Diphosphate → 1,4-Dihydroxy-2-naphthoate + all-trans-Heptaprenyl diphosphate + NAD+  (cytosol)
   MetaNetX MNXR79883

12. 1,4-dihydroxy-2-naphthoate octaprenyltransferase, EC 2.5.1.74
   1,4-Dihydroxy-2-naphthoate + H+ + all-trans-Octaprenyl diphosphate → 2-Demethylmenaquinol 8 + CO2 + Diphosphate  (cytosol)
   MetaNetX MNXR55224

13. S-adenosylmethione:2-demthylmenaquinone methyltransferase (menaquinone 8)
   2-Demethylmenaquinone 8 + S-Adenosyl-L-methionine ⇌ S-Adenosyl-L-homocysteine + H+ + Menaquinone 8  (cytosol)
   Genes: 760814.3.1556.peg
   MetaNetX MNXR68360

14. 2 succinyl 6 hydroxy 2 4 cyclohexadiene 1 carboxylate synthase, EC 4.2.99.20, 2.2.1.9
   2-Oxoglutarate + H+ + Isochorismate ⇌ 2-Succinyl-6-hydroxy-2,4-cyclohexadiene-1-carboxylate + CO2 + Pyruvate  (cytosol)
   MetaNetX MNXR27537

15. O-succinylbenzoate-CoA synthase, EC 4.2.1.-
   2-Succinyl-6-hydroxy-2,4-cyclohexadiene-1-carboxylate → H2O + o-Succinylbenzoate  (cytosol)
   MetaNetX MNXR4945

16. o-succinylbenzoate-CoA ligase, EC 6.2.1.26
   ATP + CoA + o-Succinylbenzoate → AMP + Diphosphate + O-Succinylbenzoyl-CoA  (cytosol)
   MetaNetX MNXR4944

17. naphthoate synthase, EC 4.1.3.36
   O-Succinylbenzoyl-CoA → CoA + 1,4-Dihydroxy-2-naphthoate  (cytosol)
   MetaNetX MNXR3857

18. isochorismate synthase, EC 5.4.99.6
   chorismate ⇌ Isochorismate  (cytosol)
   MetaNetX MNXR3070

Subsystem: Ubiquinone and other terpenoid-quinone biosynthesis